Biosynthesis of cofactors - Aspergillus luchuensis (part 1 of 2)
KEGG pathway aluc01240
Organism: Aspergillus luchuensis (Eukaryotes > Fungi > Ascomycetes > Eurotiomycetes)
Projected from a reference pathway through KEGG orthologs, so not all of it need apply to this organism.
Class: Pathway map

Heme biosynthesis, animals and fungi, glycine => heme (module M00868, complete in this genome):
(1) Glycine => 5-Aminolevulinate. Succinyl-CoA + Glycine <=> 5-Aminolevulinate + CoA + CO2 (R00830, EC 2.3.1.37). Catalysed by 5-aminolevulinate synthase: HEM1 (AKAW2_70834S).
(2) 5-Aminolevulinate => Porphobilinogen. 2 5-Aminolevulinate <=> Porphobilinogen + 2 H2O (R00036, EC 4.2.1.24). Catalysed by porphobilinogen synthase: HEM2 (AKAW2_30961A).
(3) Porphobilinogen => Hydroxymethylbilane. 4 Porphobilinogen + H2O <=> Hydroxymethylbilane + 4 Ammonia (R00084, EC 2.5.1.61). Catalysed by hydroxymethylbilane synthase: AKAW2_20916S, HEM3 (AKAW2_31287S).
(4) Hydroxymethylbilane => Uroporphyrinogen III. Hydroxymethylbilane <=> Uroporphyrinogen III + H2O (R03165, EC 4.2.1.75). Catalysed by uroporphyrinogen-III synthase: AKAW2_51859A.
(5) Uroporphyrinogen III => Coproporphyrinogen III. Uroporphyrinogen III <=> Coproporphyrinogen III + 4 CO2 (R03197, EC 4.1.1.37). Catalysed by uroporphyrinogen decarboxylase: HEM12 (AKAW2_20566S).
(6) Coproporphyrinogen III => Protoporphyrinogen IX. Coproporphyrinogen III + Oxygen <=> Protoporphyrinogen IX + 2 CO2 + 2 H2O (R03220, EC 1.3.3.3). Catalysed by coproporphyrinogen III oxidase: HEM13 (AKAW2_11286A).
(7) Protoporphyrinogen IX => Protoporphyrin. Protoporphyrinogen IX + 3 Oxygen <=> Protoporphyrin + 3 Hydrogen peroxide (R03222, EC 1.3.3.4). Catalysed by protoporphyrinogen/coproporphyrinogen III oxidase: HEM14 (AKAW2_80138S).
(8) Protoporphyrin => Heme. Protoporphyrin + Fe2+ <=> Heme + 2 H+ (R00310, EC 4.98.1.1). Catalysed by protoporphyrin/coproporphyrin ferrochelatase: HEM15 (AKAW2_60429S).

De novo pyrimidine biosynthesis, glutamine (+ PRPP) => UMP (module M00051, complete in this genome):
(1) L-Glutamine => Carbamoyl phosphate. 2 ATP + L-Glutamine + HCO3- + H2O <=> 2 ADP + Orthophosphate + L-Glutamate + Carbamoyl phosphate (R00575, EC 6.3.5.5). Catalysed by carbamoyl-phosphate synthase large subunit: CPA2 (AKAW2_70425A); carbamoyl-phosphate synthase small subunit: CPA1 (AKAW2_70900A); carbamoyl-phosphate synthase / aspartate carbamoyltransferase: AKAW2_30351S.
(2) Carbamoyl phosphate => N-Carbamoyl-L-aspartate. Carbamoyl phosphate + L-Aspartate <=> Orthophosphate + N-Carbamoyl-L-aspartate (R01397, EC 2.1.3.2). Catalysed by carbamoyl-phosphate synthase / aspartate carbamoyltransferase: AKAW2_30351S.
(3) N-Carbamoyl-L-aspartate => (S)-Dihydroorotate. (S)-Dihydroorotate + H2O <=> N-Carbamoyl-L-aspartate (R01993, EC 3.5.2.3). Catalysed by dihydroorotase: AKAW2_10541A.
(4) (S)-Dihydroorotate => Orotate. (S)-Dihydroorotate + Quinone <=> Orotate + Hydroquinone (R01868, EC 1.3.5.2). Catalysed by dihydroorotate dehydrogenase: URA9 (AKAW2_21372A).
(5) Orotate + 5-Phospho-alpha-D-ribose 1-diphosphate => Orotidine 5'-phosphate. Orotidine 5'-phosphate + Diphosphate <=> Orotate + 5-Phospho-alpha-D-ribose 1-diphosphate (R01870, EC 2.4.2.10). Catalysed by orotate phosphoribosyltransferase: URA5 (AKAW2_30225S).
(6) Orotidine 5'-phosphate => UMP. Orotidine 5'-phosphate <=> UMP + CO2 (R00965, EC 4.1.1.23). Catalysed by orotidine-5'-phosphate decarboxylase: URA3 (AKAW2_60780A).

Thiamine biosynthesis, pyridoxal-5P => TMP/thiamine/TPP (module M00898, complete in this genome):
(1) Glycine + NAD+ => ADP-5-ethyl-4-methylthiazole-2-carboxylate. NAD+ + Glycine + [Protein]-L-cysteine <=> ADP-5-ethyl-4-methylthiazole-2-carboxylate + Nicotinamide + [Protein]-dehydroalanine + 3 H2O (R10685, EC 2.4.2.60). Catalysed by cysteine-dependent adenosine diphosphate thiazole synthase: THI4 (AKAW2_80142S).
(2) ADP-5-ethyl-4-methylthiazole-2-carboxylate => 2-(2-Carboxy-4-methylthiazol-5-yl)ethyl phosphate. Reaction R10711. No gene is listed for this step.
(3) New starting compound: Pyridoxal phosphate => 4-Amino-2-methyl-5-(phosphooxymethyl)pyrimidine. Pyridoxal phosphate + L-Histidine <=> 4-Amino-2-methyl-5-(phosphooxymethyl)pyrimidine (R10686). Catalysed by pyrimidine precursor biosynthesis enzyme: NMT1_1 (AKAW2_10877S).
(4) 4-Amino-2-methyl-5-(phosphooxymethyl)pyrimidine => 4-Amino-5-hydroxymethyl-2-methylpyrimidine diphosphate. ATP + 4-Amino-2-methyl-5-(phosphooxymethyl)pyrimidine <=> ADP + 4-Amino-5-hydroxymethyl-2-methylpyrimidine diphosphate (R04509, EC 2.7.4.7). Catalysed by hydroxymethylpyrimidine/phosphomethylpyrimidine kinase / thiaminase: AKAW2_21402A.
(5) 4-Amino-5-hydroxymethyl-2-methylpyrimidine diphosphate + 2-(2-Carboxy-4-methylthiazol-5-yl)ethyl phosphate => Thiamin monophosphate. 4-Amino-5-hydroxymethyl-2-methylpyrimidine diphosphate + 2-(2-Carboxy-4-methylthiazol-5-yl)ethyl phosphate <=> Thiamin monophosphate + Diphosphate + CO2 (R10712, EC 2.5.1.3). Catalysed by thiamine-phosphate diphosphorylase / hydroxyethylthiazole kinase: AKAW2_60858A.
(6) Thiamin monophosphate => Thiamine. Thiamin monophosphate + H2O <=> Thiamine + Orthophosphate (R02135, EC 3.1.3.1). Catalysed by alkaline phosphatase: AKAW2_11506A.
(7) Thiamine => Thiamin diphosphate. ATP + Thiamine <=> AMP + Thiamin diphosphate (R00619, EC 2.7.6.2). Catalysed by thiamine pyrophosphokinase: AKAW2_11887A.

Adenine ribonucleotide biosynthesis, IMP => ADP,ATP (module M00049, complete in this genome):
(1) IMP => N6-(1,2-Dicarboxyethyl)-AMP. GTP + IMP + L-Aspartate <=> GDP + Orthophosphate + N6-(1,2-Dicarboxyethyl)-AMP (R01135, EC 6.3.4.4). Catalysed by adenylosuccinate synthase: AKAW2_10248A.
(2) N6-(1,2-Dicarboxyethyl)-AMP => AMP. N6-(1,2-Dicarboxyethyl)-AMP <=> Fumarate + AMP (R01083, EC 4.3.2.2). Catalysed by adenylosuccinate lyase: ADE13 (AKAW2_21280S).
(3) AMP => ADP. ATP + AMP <=> 2 ADP (R00127, EC 2.7.4.3). Catalysed by adenylate kinase: ADK1 (AKAW2_11281S); adenylate kinase: FAP7 (AKAW2_70760A). Alternatively: Nucleoside triphosphate + AMP <=> NDP + ADP (R00333, EC 2.7.4.10). Catalysed by nucleoside-triphosphate--adenylate kinase: AKAW2_20601A.
(4) ADP => ATP. ATP + NDP <=> ADP + Nucleoside triphosphate (R00331, EC 2.7.4.6). Catalysed by nucleoside-diphosphate kinase: NDK1 (AKAW2_40593A).

Pyrimidine ribonucleotide biosynthesis, UMP => UDP/UTP,CDP/CTP (module M00052, complete in this genome):
(1) UMP <=> UDP. ATP + UMP <=> ADP + UDP (R00158, EC 2.7.4.14). Catalysed by UMP-CMP kinase: AKAW2_20159S.
(2) UDP <=> UTP. ATP + UDP <=> ADP + UTP (R00156, EC 2.7.4.6). Catalysed by nucleoside-diphosphate kinase: NDK1.
(3) UTP => CTP. ATP + UTP + Ammonia <=> ADP + Orthophosphate + CTP (R00571, EC 6.3.4.2). Catalysed by CTP synthase: PYR7 (AKAW2_10092A). Alternatively: ATP + UTP + L-Glutamine + H2O <=> ADP + Orthophosphate + CTP + L-Glutamate (R00573, EC 6.3.4.2). Catalysed by CTP synthase: PYR7.
(4) CTP <=> CDP. ATP + CDP <=> ADP + CTP (R00570, EC 2.7.4.6). Catalysed by nucleoside-diphosphate kinase: NDK1.

Biotin biosynthesis, pimeloyl-ACP/CoA => biotin (module M00123, complete in this genome):
(1) Pimeloyl-[acyl-carrier protein] => 8-Amino-7-oxononanoate. Pimeloyl-[acyl-carrier protein] + L-Alanine <=> 8-Amino-7-oxononanoate + Acyl-carrier protein + CO2 (R10124, EC 2.3.1.47). Catalysed by 8-amino-7-oxononanoate synthase: AKAW2_10042A, AKAW2_31346S, AKAW2_60497S, AKAW2_81061A.
(2) New starting compound: Pimeloyl-CoA => 8-Amino-7-oxononanoate. Pimeloyl-CoA + L-Alanine <=> 8-Amino-7-oxononanoate + CoA + CO2 (R03210, EC 2.3.1.47). Catalysed by 8-amino-7-oxononanoate synthase: AKAW2_10042A, AKAW2_31346S, AKAW2_60497S, AKAW2_81061A.
(3) 8-Amino-7-oxononanoate => 7,8-Diaminononanoate. S-Adenosyl-L-methionine + 8-Amino-7-oxononanoate <=> S-Adenosyl-4-methylthio-2-oxobutanoate + 7,8-Diaminononanoate (R03231, EC 2.6.1.62). Catalysed by bifunctional dethiobiotin synthetase / spermidine---8-amino-7-oxononanoate transaminase: AKAW2_60496A.
(4) 7,8-Diaminononanoate => Dethiobiotin. ATP + 7,8-Diaminononanoate + CO2 <=> ADP + Orthophosphate + Dethiobiotin (R03182, EC 6.3.3.3). Catalysed by bifunctional dethiobiotin synthetase / spermidine---8-amino-7-oxononanoate transaminase: AKAW2_60496A.
(5) Dethiobiotin => Biotin. Dethiobiotin + Sulfur donor + 2 S-Adenosyl-L-methionine + 2 e- + 2 H+ <=> Biotin + 2 L-Methionine + 2 5'-Deoxyadenosine (R01078, EC 2.8.1.6). Catalysed by biotin synthase: BIO2 (AKAW2_60495A).

C1-unit interconversion, eukaryotes (module M00141, complete in this genome):
(1) Tetrahydrofolate => 5,10-Methylenetetrahydrofolate. 5,10-Methylenetetrahydrofolate + Glycine + H2O <=> Tetrahydrofolate + L-Serine (R00945, EC 2.1.2.1). Catalysed by glycine hydroxymethyltransferase: SHM1 (AKAW2_60736S), SHM2 (AKAW2_70258A).
(2) 5,10-Methylenetetrahydrofolate <=> 5,10-Methenyltetrahydrofolate. 5,10-Methylenetetrahydrofolate + NADP+ <=> 5,10-Methenyltetrahydrofolate + NADPH (R01220, EC 1.5.1.5). Catalysed by methylenetetrahydrofolate dehydrogenase (NADP+) / methenyltetrahydrofolate cyclohydrolase / formyltetrahydrofolate synthetase: ADE3 (AKAW2_11035S).
(3) 5,10-Methenyltetrahydrofolate <=> 10-Formyltetrahydrofolate. 5,10-Methenyltetrahydrofolate + H2O <=> 10-Formyltetrahydrofolate + H+ (R01655, EC 3.5.4.9). Catalysed by methylenetetrahydrofolate dehydrogenase (NADP+) / methenyltetrahydrofolate cyclohydrolase / formyltetrahydrofolate synthetase: ADE3.
(4) 10-Formyltetrahydrofolate => Tetrahydrofolate. Tetrahydrofolate + Formate + ATP <=> ADP + Orthophosphate + 10-Formyltetrahydrofolate (R00943, EC 6.3.4.3). Catalysed by methylenetetrahydrofolate dehydrogenase (NADP+) / methenyltetrahydrofolate cyclohydrolase / formyltetrahydrofolate synthetase: ADE3.

Glutathione biosynthesis, glutamate => glutathione (module M00118, complete in this genome):
(1) L-Glutamate => gamma-L-Glutamyl-L-cysteine. ATP + L-Glutamate + L-Cysteine <=> ADP + Orthophosphate + gamma-L-Glutamyl-L-cysteine (R00894, EC 6.3.2.2). Catalysed by glutamate---cysteine ligase catalytic subunit: GCS1_1 (AKAW2_10827A), AKAW2_30854S; glutamate---cysteine ligase regulatory subunit: AKAW2_40509A.
(2) gamma-L-Glutamyl-L-cysteine => Glutathione. ATP + gamma-L-Glutamyl-L-cysteine + Glycine <=> ADP + Orthophosphate + Glutathione (R00497, EC 6.3.2.3). Catalysed by glutathione synthase: AKAW2_10273S, AKAW2_40354A.

Lipoic acid biosynthesis, eukaryotes, octanoyl-ACP => dihydrolipoyl-H (module M00882, complete in this genome):
(1) Octanoyl-[acp] => [Glycine cleavage system H]-N6-octanoyl-L-lysine. Octanoyl-[acp] + Glycine cleavage system H <=> [Glycine cleavage system H]-N6-octanoyl-L-lysine + Acyl-carrier protein (R12428, EC 2.3.1.181). Catalysed by lipoyl(octanoyl) transferase 2: AKAW2_80822A.
(2) [Glycine cleavage system H]-N6-octanoyl-L-lysine => Dihydrolipoylprotein. [Glycine cleavage system H]-N6-octanoyl-L-lysine + [Fe-S] cluster scaffold protein carrying a [4Fe-4S]2+ cluster + 2 S-Adenosyl-L-methionine + 2 Reduced [2Fe-2S] ferredoxin + 8 H+ <=> Dihydrolipoylprotein + [Fe-S] cluster scaffold protein + 2 Hydrogen sulfide + 4 Fe2+ + 2 L-Methionine + 2 5'-Deoxyadenosine + 2 Oxidized [2Fe-2S] ferredoxin (R12424, EC 2.8.1.8). Catalysed by lipoyl synthase: AKAW2_80839S.

Heme biosynthesis, plants and bacteria, glutamate => heme (module M00121, partly present):
(1) L-Glutamate => L-Glutamyl-tRNA(Glu). tRNA(Glu) + L-Glutamate + ATP <=> L-Glutamyl-tRNA(Glu) + Diphosphate + AMP (R05578, EC 6.1.1.17). Catalysed by glutamyl-tRNA synthetase: AKAW2_40600A, MSE1 (AKAW2_60118S).
(2) L-Glutamyl-tRNA(Glu) => (S)-4-Amino-5-oxopentanoate. Reaction R04109. No gene is listed for this step.
(3) (S)-4-Amino-5-oxopentanoate => 5-Aminolevulinate. 5-Aminolevulinate <=> (S)-4-Amino-5-oxopentanoate (R02272, EC 5.4.3.8). Catalysed by glutamate-1-semialdehyde 2,1-aminomutase: AKAW2_40008S, AKAW2_60953S.
(4) 5-Aminolevulinate => Porphobilinogen. Reaction R00036 (HEM2), as in step 2 of module M00868.
(5) Porphobilinogen => Hydroxymethylbilane. Reaction R00084 (AKAW2_20916S, HEM3), as in step 3 of module M00868.
(6) Hydroxymethylbilane => Uroporphyrinogen III. Reaction R03165 (AKAW2_51859A), as in step 4 of module M00868.
(7) Uroporphyrinogen III => Coproporphyrinogen III. Reaction R03197 (HEM12), as in step 5 of module M00868.
(8) Coproporphyrinogen III => Protoporphyrinogen IX. Reaction R03220 (HEM13), as in step 6 of module M00868.
(9) Protoporphyrinogen IX => Protoporphyrin. Reaction R03222 (HEM14), as in step 7 of module M00868.
(10) Protoporphyrin => Heme. Reaction R00310 (HEM15), as in step 8 of module M00868.

Riboflavin biosynthesis, fungi, GTP => riboflavin/FMN/FAD (module M00911, partly present):
(1) GTP => 2,5-Diamino-6-(5-phospho-D-ribosylamino)pyrimidin-4(3H)-one. GTP + 4 H2O <=> Formate + 2,5-Diamino-6-(5-phospho-D-ribosylamino)pyrimidin-4(3H)-one + 2 Orthophosphate (R00425, EC 3.5.4.25). Catalysed by GTP cyclohydrolase II: RIB1 (AKAW2_30451A).
(2) 2,5-Diamino-6-(5-phospho-D-ribosylamino)pyrimidin-4(3H)-one => 2,5-Diamino-6-(5-phospho-D-ribitylamino)pyrimidin-4(3H)-one. 2,5-Diamino-6-(5-phospho-D-ribosylamino)pyrimidin-4(3H)-one + NADH + H+ <=> 2,5-Diamino-6-(5-phospho-D-ribitylamino)pyrimidin-4(3H)-one + NAD+ (R09375, EC 1.1.1.302). Catalysed by 2,5-diamino-6-(ribosylamino)-4(3H)-pyrimidinone 5'-phosphate reductase: RIB7_1 (AKAW2_20386S), RIB7_2 (AKAW2_40698A). Alternatively: 2,5-Diamino-6-(5-phospho-D-ribosylamino)pyrimidin-4(3H)-one + NADPH + H+ <=> 2,5-Diamino-6-(5-phospho-D-ribitylamino)pyrimidin-4(3H)-one + NADP+ (R09376, EC 1.1.1.302). Catalysed by 2,5-diamino-6-(ribosylamino)-4(3H)-pyrimidinone 5'-phosphate reductase: RIB7_1, RIB7_2.
(3) 2,5-Diamino-6-(5-phospho-D-ribitylamino)pyrimidin-4(3H)-one => 5-Amino-6-(5'-phospho-D-ribitylamino)uracil. Reaction R09377. No gene is listed for this step.
(4) 5-Amino-6-(5'-phospho-D-ribitylamino)uracil => 5-Amino-6-(1-D-ribitylamino)uracil. Reaction R07280. No gene is listed for this step.
(5) New starting compound: D-Ribulose 5-phosphate => L-3,4-Dihydroxybutan-2-one 4-phosphate. D-Ribulose 5-phosphate <=> L-3,4-Dihydroxybutan-2-one 4-phosphate + Formate (R07281, EC 4.1.99.12). Catalysed by 3,4-dihydroxy 2-butanone 4-phosphate synthase: RIB3 (AKAW2_51830S).
(6) 5-Amino-6-(1-D-ribitylamino)uracil + L-3,4-Dihydroxybutan-2-one 4-phosphate => 6,7-Dimethyl-8-(D-ribityl)lumazine. 5-Amino-6-(1-D-ribitylamino)uracil + L-3,4-Dihydroxybutan-2-one 4-phosphate <=> 6,7-Dimethyl-8-(D-ribityl)lumazine + 2 H2O + Orthophosphate (R04457, EC 2.5.1.78). Catalysed by 6,7-dimethyl-8-ribityllumazine synthase: AKAW2_30968S.
(7) 6,7-Dimethyl-8-(D-ribityl)lumazine => Riboflavin. 2 6,7-Dimethyl-8-(D-ribityl)lumazine <=> Riboflavin + 5-Amino-6-(1-D-ribitylamino)uracil (R00066, EC 2.5.1.9). Catalysed by riboflavin synthase: RIB5 (AKAW2_31106A).
(8) Riboflavin => FMN. ATP + Riboflavin <=> ADP + FMN (R00549, EC 2.7.1.26). Catalysed by riboflavin kinase: FMN1 (AKAW2_11218S).
(9) FMN => FAD. ATP + FMN <=> Diphosphate + FAD (R00161, EC 2.7.7.2). Catalysed by FAD synthetase: AKAW2_51624S.

Siroheme biosynthesis, glutamyl-tRNA => siroheme (module M00846, partly present):
(1) L-Glutamyl-tRNA(Glu) => (S)-4-Amino-5-oxopentanoate. Reaction R04109. No gene is listed for this step.
(2) (S)-4-Amino-5-oxopentanoate => 5-Aminolevulinate. Reaction R02272 (AKAW2_40008S, AKAW2_60953S), as in step 3 of module M00121.
(3) 5-Aminolevulinate => Porphobilinogen. Reaction R00036 (HEM2), as in step 2 of module M00868.
(4) Porphobilinogen => Hydroxymethylbilane. Reaction R00084 (AKAW2_20916S, HEM3), as in step 3 of module M00868.
(5) Hydroxymethylbilane => Uroporphyrinogen III. Reaction R03165 (AKAW2_51859A), as in step 4 of module M00868.
(6) Uroporphyrinogen III => Precorrin 2. 2 S-Adenosyl-L-methionine + Uroporphyrinogen III <=> 2 S-Adenosyl-L-homocysteine + Precorrin 2 (R03194, EC 2.1.1.107). Catalysed by uroporphyrin-III C-methyltransferase: AKAW2_80830S.
(7) Precorrin 2 => Sirohydrochlorin. Precorrin 2 + NAD+ <=> Sirohydrochlorin + NADH + H+ (R03947, EC 1.3.1.76). Catalysed by precorrin-2 dehydrogenase / sirohydrochlorin ferrochelatase: MET8 (AKAW2_11934S).
(8) Sirohydrochlorin => Siroheme. Siroheme + 2 H+ <=> Fe2+ + Sirohydrochlorin (R02864, EC 4.99.1.4). Catalysed by precorrin-2 dehydrogenase / sirohydrochlorin ferrochelatase: MET8.

Heme biosynthesis, bacteria, glutamyl-tRNA => coproporphyrin III => heme (module M00926, partly present):
(1) L-Glutamyl-tRNA(Glu) => (S)-4-Amino-5-oxopentanoate. Reaction R04109. No gene is listed for this step.
(2) (S)-4-Amino-5-oxopentanoate => 5-Aminolevulinate. Reaction R02272 (AKAW2_40008S, AKAW2_60953S), as in step 3 of module M00121.
(3) 5-Aminolevulinate => Porphobilinogen. Reaction R00036 (HEM2), as in step 2 of module M00868.
(4) Porphobilinogen => Hydroxymethylbilane. Reaction R00084 (AKAW2_20916S, HEM3), as in step 3 of module M00868.
(5) Hydroxymethylbilane => Uroporphyrinogen III. Reaction R03165 (AKAW2_51859A), as in step 4 of module M00868.
(6) Uroporphyrinogen III => Coproporphyrinogen III. Reaction R03197 (HEM12), as in step 5 of module M00868.
(7) Coproporphyrinogen III => Coproporphyrin III. Coproporphyrinogen III + 3 Oxygen <=> Coproporphyrin III + 3 Hydrogen peroxide (R04178, EC 1.3.3.15). Catalysed by protoporphyrinogen/coproporphyrinogen III oxidase: HEM14.
(8) Coproporphyrin III => Fe-coproporphyrin III. Fe-coproporphyrin III + 2 H+ <=> Coproporphyrin III + Fe2+ (R11329, EC 4.99.1.9). Catalysed by protoporphyrin/coproporphyrin ferrochelatase: HEM15.
(9) Fe-coproporphyrin III => Heme. Reaction R11522. No gene is listed for this step.

NAD biosynthesis, tryptophan => quinolinate => NAD (module M00912, partly present):
(1) L-Tryptophan => L-Formylkynurenine. L-Tryptophan + Oxygen <=> L-Formylkynurenine (R00678, EC 1.13.11.52). Catalysed by indoleamine 2,3-dioxygenase: AKAW2_30285A, AKAW2_40495S, AKAW2_81033S.
(2) L-Formylkynurenine => L-Kynurenine. Reaction R01959. No gene is listed for this step.
(3) L-Kynurenine => 3-Hydroxy-L-kynurenine. L-Kynurenine + Oxygen + NADPH + H+ <=> 3-Hydroxy-L-kynurenine + NADP+ + H2O (R01960, EC 1.14.13.9). Catalysed by kynurenine 3-monooxygenase: BNA4_1 (AKAW2_11381S), BNA4_2 (AKAW2_11947A), BNA4_3 (AKAW2_20907A).
(4) 3-Hydroxy-L-kynurenine => 3-Hydroxyanthranilate. 3-Hydroxy-L-kynurenine + H2O <=> 3-Hydroxyanthranilate + L-Alanine (R02668, EC 3.7.1.3). Catalysed by kynureninase: BNA5_1 (AKAW2_30286S), BNA5_2 (AKAW2_70393S).
(5) 3-Hydroxyanthranilate => 2-Amino-3-carboxymuconate semialdehyde. 3-Hydroxyanthranilate + Oxygen <=> 2-Amino-3-carboxymuconate semialdehyde (R02665, EC 1.13.11.6). Catalysed by 3-hydroxyanthranilate 3,4-dioxygenase: BNA1 (AKAW2_70653A).
(6) 2-Amino-3-carboxymuconate semialdehyde => Quinolinate. Quinolinate + H2O <=> 2-Amino-3-carboxymuconate semialdehyde (R04293). Non-enzymatic.
(7) Quinolinate => Nicotinate D-ribonucleotide. Nicotinate D-ribonucleotide + Diphosphate + CO2 <=> Quinolinate + 5-Phospho-alpha-D-ribose 1-diphosphate (R03348, EC 2.4.2.19). Catalysed by nicotinate-nucleotide pyrophosphorylase (carboxylating): AKAW2_80935S.
(8) Nicotinate D-ribonucleotide => Deamino-NAD+. ATP + Nicotinate D-ribonucleotide <=> Diphosphate + Deamino-NAD+ (R03005, EC 2.7.7.1, 2.7.7.18). Catalysed by nicotinamide mononucleotide adenylyltransferase: AKAW2_80587A.
(9) Deamino-NAD+ => NAD+. ATP + Deamino-NAD+ + L-Glutamine + H2O <=> AMP + Diphosphate + NAD+ + L-Glutamate (R00257, EC 6.3.5.1). Catalysed by NAD+ synthase (glutamine-hydrolysing): QNS1 (AKAW2_40575A).

Ubiquinone biosynthesis, eukaryotes, 4-hydroxybenzoate + polyprenyl-PP => ubiquinone (module M00128, partly present):
(1) 4-Hydroxybenzoate + all-trans-Polyprenyl diphosphate => 4-Hydroxy-3-polyprenylbenzoate. Reaction R05000. No gene is listed for this step.
(2) 4-Hydroxy-3-polyprenylbenzoate => 3,4-Dihydroxy-5-polyprenylbenzoate. 4-Hydroxy-3-polyprenylbenzoate + 2 Reduced [2Fe-2S] ferredoxin + Oxygen + 2 H+ <=> 3,4-Dihydroxy-5-polyprenylbenzoate + 2 Oxidized [2Fe-2S] ferredoxin + H2O (R08770, EC 1.14.15.45). Catalysed by 4-hydroxy-3-polyprenylbenzoate 5-hydroxylase / 2-methoxy-6-polyprenylphenol 4-hydroxylase: COQ6 (AKAW2_20903A).
